One subsystem of 262_or_mb1_mdr_rdr_dp_mb2_lib_bz_fix (JorgeAEP/JorgeEspejel_MasterThesis), a genome-scale metabolic model of an organism or community that the file does not name: 14 reactions and 11 genes.
The model file names no subsystems; reactions are grouped by the subsystem or pathway that their identifiers have in BiGG, VMH, KEGG or MetaCyc, so a group may be only a fragment of its pathway.

1. Glucose 6-phosphate dehydrogenase, EC 1.1.1.363, 1.1.1.49
   D-Glucose 6-phosphate + NADP+ <-> 6-phospho-D-glucono-1,5-lactone + H+ + NADPH  (cytosol)
   Genes: HEJEAJ_03258
   Rhea 15841, 15842; KEGG R00835; MetaNetX MNXR99907

2. 6-phosphogluconolactonase, EC 3.1.1.31
   6-phospho-D-glucono-1,5-lactone + H2O -> 6-Phospho-D-gluconate + H+  (cytosol)
   Genes: HEJEAJ_03259
   Rhea 12556, 12557; KEGG R02035; MetaNetX MNXR102539

3. 6-phosphogluconate dehydratase, EC 4.2.1.12
   6-Phospho-D-gluconate -> 2-Dehydro-3-deoxy-D-gluconate 6-phosphate + H2O  (cytosol)
   Genes: HEJEAJ_01725
   Rhea 17277, 17278; KEGG R02036; MetaNetX MNXR97898

4. 2-dehydro-3-deoxy-phosphogluconate aldolase, EC 4.1.2.14, 4.1.2.55
   2-Dehydro-3-deoxy-D-gluconate 6-phosphate -> Glyceraldehyde 3-phosphate + Pyruvate  (cytosol)
   Genes: HEJEAJ_01726
   Rhea 17089, 17090; KEGG R05605; MetaNetX MNXR97897

5. Transaldolase, EC 2.2.1.2
   Glyceraldehyde 3-phosphate + Sedoheptulose 7-phosphate <-> D-Erythrose 4-phosphate + D-Fructose 6-phosphate  (cytosol)
   Genes: HEJEAJ_02370
   Rhea 17053, 17054; KEGG R01827; MetaNetX MNXR104715

6. Sedoheptulose 1,7-bisphosphate D-glyceraldehyde-3-phosphate-lyase, EC 4.1.2.13
   Sedoheptulose 1,7-bisphosphate <-> Dihydroxyacetone phosphate + D-Erythrose 4-phosphate  (cytosol)
   Rhea 30167, 30168; KEGG R01829; MetaNetX MNXR99461

7. Transketolase, EC 2.2.1.1
   D-Erythrose 4-phosphate + D-Xylulose 5-phosphate <-> D-Fructose 6-phosphate + Glyceraldehyde 3-phosphate  (cytosol)
   Genes: HEJEAJ_02657
   Rhea 27626, 27627; KEGG R01830; MetaNetX MNXR104869

8. Transketolase, EC 2.2.1.1
   Alpha-D-Ribose 5-phosphate + D-Xylulose 5-phosphate <-> Glyceraldehyde 3-phosphate + Sedoheptulose 7-phosphate  (cytosol)
   Genes: HEJEAJ_02657
   MetaNetX MNXR104868

9. Phosphofructokinase (s7p), EC 2.7.1.11
   ATP + Sedoheptulose 7-phosphate -> ADP + H+ + Sedoheptulose 1,7-bisphosphate  (cytosol)
   Genes: HEJEAJ_02732
   Rhea 31443, 31444; KEGG R01843; MetaNetX MNXR102510

10. Phosphogluconate dehydrogenase, EC 1.1.1.351, 1.1.1.44
   6-Phospho-D-gluconate + NADP+ -> CO2 + NADPH + D-Ribulose 5-phosphate  (cytosol)
   Genes: HEJEAJ_02762
   Rhea 10116, 10117; KEGG R01528; MetaNetX MNXR100389

11. Ribulose 5-phosphate 3-epimerase, EC 5.1.3.1
   D-Ribulose 5-phosphate <-> D-Xylulose 5-phosphate  (cytosol)
   Genes: HEJEAJ_00304
   Rhea 13677, 13678; KEGG R01529; MetaNetX MNXR104083

12. Ribose-5-phosphate isomerase, EC 5.3.1.6
   Alpha-D-Ribose 5-phosphate <-> D-Ribulose 5-phosphate  (cytosol)
   Genes: HEJEAJ_02705
   MetaNetX MNXR104084

13. Glucose 6 phosphate isomerase, EC 5.1.3.15, 5.3.1.9
   D-Glucose 6-phosphate <-> Beta D glucose 6 phosphate  (cytosol)
   Genes: HEJEAJ_01957
   MetaNetX MNXR99909

14. Beta-D-Glucose-6-phosphate NADP+ 1-oxoreductase, EC 1.1.1.363, 1.1.1.49
   Beta D glucose 6 phosphate + NADP+ -> 6-phospho-D-glucono-1,5-lactone + H+ + NADPH  (cytosol)
   Genes: HEJEAJ_03258
   KEGG R02736; MetaNetX MNXR99903

Genes: HEJEAJ_01726, HEJEAJ_01725, HEJEAJ_03258, HEJEAJ_01957, HEJEAJ_02762, HEJEAJ_02732, HEJEAJ_03259, HEJEAJ_00304, HEJEAJ_02705, HEJEAJ_02370, HEJEAJ_02657

Subsystem: Pentose phosphate pathway